Ubiquinone and other terpenoid-quinone biosynthesis in Brevibacterium linens BL2
Subsystem of AGORA 1.03 Brevibacterium linens BL2, a genome-scale metabolic model of Brevibacterium linens BL2. It holds 18 reactions and 14 genes.

1. S-adenosylmethione:2-demthylmenaquinole methyltransferase (menaquinone 8) (AMMQLT8), EC 2.1.1.163
   2-Demethylmenaquinol 8 + S-Adenosyl-L-methionine → S-Adenosyl-L-homocysteine + H+ + Menaquinol 8  (cytosol)
   Genes: 321955.3.peg.1551

2. Hydroxybenzoate octaprenyltransferase (HBZOPT), EC 2.5.1.39
   4-hydroxybenzoate + all-trans-Octaprenyl diphosphate → 3-Octaprenyl-4-hydroxybenzoate + Diphosphate  (cytosol)
   Genes: unknown gene

3. Octaprenyl-hydroxybenzoate decarboxylase (OPHBDC), EC 4.1.1.98
   3-Octaprenyl-4-hydroxybenzoate + H+ → 2-Octaprenylphenol + CO2  (cytosol)
   Genes: unknown gene

4. 2-Octaprenylphenol hydroxylase (anaerobic) (OPHHX3)
   2-Octaprenylphenol + 2 ATP + 3 H2O + NAD+ → 2-Octaprenyl-6-hydroxyphenol + 2 ADP + 3 H+ + NADH + 2 phosphate  (cytosol)

5. 2-octaprenyl-6-hydroxyphenol methylase (OHPHM), EC 2.1.1.222
   2-Octaprenyl-6-hydroxyphenol + S-Adenosyl-L-methionine → 2-Octaprenyl-6-methoxyphenol + S-Adenosyl-L-homocysteine + H+  (cytosol)
   Genes: unknown gene

6. 2-octaprenyl-6-methoxyphenol hydroxylase (anaerobic) (OMPHHX3)
   2-Octaprenyl-6-methoxyphenol + 2 ATP + 3 H2O + NAD+ → 2-Octaprenyl-6-methoxy-1,4-benzoquinol + 2 ADP + 3 H+ + NADH + 2 phosphate  (cytosol)

7. 2-Octaprenyl-6-methoxy-benzoquinol methylase (OMBZLM), EC 2.1.1.201
   2-Octaprenyl-6-methoxy-1,4-benzoquinol + S-Adenosyl-L-methionine → 2-Octaprenyl-3-methyl-6-methoxy- 1,4-benzoquinol + S-Adenosyl-L-homocysteine + H+  (cytosol)
   Genes: 321955.3.peg.1551

8. 2-Octaprenyl-3-methyl-6-methoxy-1,4-benzoquinol hydroxylase (anaerobic) (OMMBLHX3)
   2-Octaprenyl-3-methyl-6-methoxy- 1,4-benzoquinol + 2 ATP + 3 H2O + NAD+ → 2-Octaprenyl-3-methyl-5-hydroxy-6-methoxy-1,4-benzoquinol + 2 ADP + 3 H+ + NADH + 2 phosphate  (cytosol)

9. 3-Dimethylubiquinonol 3-methyltransferase (DMQMT), EC 2.1.1.64
   2-Octaprenyl-3-methyl-5-hydroxy-6-methoxy-1,4-benzoquinol + S-Adenosyl-L-methionine → S-Adenosyl-L-homocysteine + H+ + Ubiquinol-8  (cytosol)

10. isochorismate synthase (ICHORS), EC 5.4.4.2
   chorismate ⇌ Isochorismate  (cytosol)
   Genes: 321955.3.peg.1552

11. 2-succinyl-5-enolpyruvyl-6-hydroxy-3-cyclohexene-1-carboxylic-acid synthase (SEPHCHS)
   2-Oxoglutarate + H+ + Isochorismate → 2-Succinyl-5-enolpyruvyl-6-hydroxy-3-cyclohexene-1-carboxylate + CO2  (cytosol)
   Genes: 321955.3.peg.1554

12. 2-succinyl-6-hydroxy-2,4-cyclohexadiene-1-carboxylate synthase (SHCHCS3), EC 4.2.99.20
   2-Succinyl-5-enolpyruvyl-6-hydroxy-3-cyclohexene-1-carboxylate → 2-Succinyl-6-hydroxy-2,4-cyclohexadiene-1-carboxylate + pyruvate  (cytosol)
   Genes: unknown gene

13. O-succinylbenzoate-CoA synthase (SUCBZS), EC 4.2.1.113
   2-Succinyl-6-hydroxy-2,4-cyclohexadiene-1-carboxylate → H2O + o-Succinylbenzoate  (cytosol)
   Genes: 321955.3.peg.1557

14. o-succinylbenzoate-CoA ligase (SUCBZL), EC 6.2.1.26
   ATP + CoA + o-Succinylbenzoate → AMP + Diphosphate + O-Succinylbenzoyl-CoA  (cytosol)
   Genes: 321955.3.peg.1559

15. 1,4-dihydroxy-2-naphthoyl-CoA synthase (DHNAS)
   H+ + O-Succinylbenzoyl-CoA → 1,4-Dihydroxy-2-naphthoyl-CoA + H2O  (cytosol)
   Genes: 321955.3.peg.1558

16. 1,4-dihydroxy-2-naphthoyl-CoA hydrolase (NCOAH)
   1,4-Dihydroxy-2-naphthoyl-CoA + H2O → CoA + 1,4-Dihydroxy-2-naphthoate + H+  (cytosol)
   Genes: 321955.3.peg.1100

17. 1,4-dihydroxy-2-naphthoate octaprenyltransferase (DHNAOT)
   1,4-Dihydroxy-2-naphthoate + all-trans-Octaprenyl diphosphate → 2-Demethylmenaquinone 8 + CO2 + H+ + Diphosphate  (cytosol)
   Genes: 321955.3.peg.1560

18. naphthoate synthase (NPHS), EC 4.1.3.36
   O-Succinylbenzoyl-CoA → CoA + 1,4-Dihydroxy-2-naphthoate  (cytosol)
   Genes: g.878.peg.833 or (g.878.peg.2203 or g.878.peg.3842 or g.878.peg.3428 or g.878.peg.596 or g.878.peg.1839)